871324.0 (lanl/friendlyNets): Cysteine and methionine metabolism
Organism: Bacteroides stercorirosoris
14 reactions and 13 genes.
The model file names no subsystems; reactions are grouped by the subsystem or pathway that their identifiers have in BiGG, VMH, KEGG or MetaCyc, so a group may be only a fragment of its pathway.

1. acetyl-CoA:L-serine O-acetyltransferase, EC 2.3.1.30
   Acetyl-CoA + L-Serine => CoA + O-Acetyl-L-serine  (cytosol)
   Genes: WP_025833200.1 or WP_259321942.1

2. O3-acetyl-L-serine:hydrogen-sulfide 2-amino-2-carboxyethyltransferase, EC 2.5.1.47, 2.5.1.65
   H2S + O-Acetyl-L-serine => Acetate + L-Cysteine  (cytosol)
   Genes: WP_117986422.1

3. L-Cysteine:2-oxoglutarate aminotransferase, EC 2.6.1.1, 2.6.1.3
   2-Oxoglutarate + L-Cysteine <=> Mercaptopyruvate + L-Glutamate  (cytosol)
   Genes: WP_025835327.1 or WP_117988322.1 or WP_117987597.1

4. O-Succinyl-L-homoserine succinate-lyase (adding cysteine), EC 2.5.1.48, 4.2.99.9
   L-Cysteine + O-Succinyl-L-homoserine <=> (2R)-2-azaniumyl-4-{[(2R)-2-azaniumyl-2-carboxylatoethyl]sulfanyl}butanoate + Succinate + H+  (cytosol)
   Genes: WP_117986317.1

5. Methylthioadenosine methylthioribohydrolase, EC 3.2.2.16, 3.2.2.9
   5-Methylthioadenosine + H2O <=> Adenine + 5-Methylthio-D-ribose  (cytosol)
   Genes: WP_117987401.1 and WP_117987401.1

6. S-Adenosyl-L-homocysteine homocysteinylribohydrolase, EC 3.2.2.9
   S-Adenosyl-homocysteine + H2O <=> S-Ribosylhomocysteine + Adenine  (cytosol)
   Genes: WP_117987401.1

7. O-acetyl-L-homoserine:hydrogen sulfide S-(3-amino-3-carboxypropyl)transferase, EC 2.5.1.49, 4.2.99.10
   H2S + O-Acetyl-L-homoserine => Acetate + Homocysteine  (cytosol)
   Genes: WP_117986317.1

8. 5-Methyltetrahydrofolate:L-homocysteine S-methyltransferase, EC 2.1.1.13
   Homocysteine + 5-Methyltetrahydrofolate <=> L-Methionine + Tetrahydrofolate  (cytosol)
   Genes: WP_117986303.1

9. L-methionine:oxidized-thioredoxin S-oxidoreductase, EC 1.8.4.13, 1.8.4.14
   L-Methionine + H2O + trdox <=> L-Methionine S-oxide + trdrd  (cytosol)
   Genes: WP_117987993.1 or WP_117707322.1

10. O-acetyl-L-homoserine acetate-lyase (L-homocysteine forming)
   O-Acetyl-L-homoserine + H2S2O3 + trdrd => Acetate + H+ + Sulfite + Homocysteine + trdox  (cytosol)
   Genes: WP_117986317.1

11. S-Adenosyl-L-homocysteine hydrolase, EC 3.3.1.1
   H2O + S-Adenosyl-homocysteine <=> Homocysteine + Adenosine  (cytosol)
   Genes: WP_025831901.1

12. ATP:L-methionine S-adenosyltransferase, EC 2.5.1.6
   H2O + ATP + L-Methionine => Phosphate + PPi + S-Adenosyl-L-methionine + H+  (cytosol)

13. Succinyl-CoA:L-homoserine O-succinyltransferase, EC 2.3.1.46
   L-Homoserine + Succinyl-CoA => CoA + O-Succinyl-L-homoserine  (cytosol)
   Genes: WP_117987308.1

14. O4-succinyl-L-homoserine:hydrogen sulfide S-(3-amino-3-carboxypropyl)transferase, EC 2.5.1.-, 2.5.1.48
   O-Succinyl-L-homoserine + H2S => Homocysteine + Succinate  (cytosol)
   Genes: WP_117986317.1

Genes: WP_025833200.1, WP_259321942.1, WP_117987401.1, WP_117986422.1, WP_117986317.1, WP_025835327.1, WP_117988322.1, WP_117987597.1, WP_117987993.1, WP_117707322.1, WP_117986303.1, WP_025831901.1, WP_117987308.1